173675.0 (lanl/friendlyNets): Folate biosynthesis
Organism: Sphingopyxis witflariensis
14 reactions and 13 genes.
The model file names no subsystems; reactions are grouped by the subsystem or pathway that their identifiers have in BiGG, VMH, KEGG or MetaCyc, so a group may be only a fragment of its pathway.

1. chorismate:L-glutamine aminotransferase, EC 2.6.1.85
   L-Glutamine + Chorismate <-> L-Glutamate + ADC  (cytosol)
   Genes: WP_174688502.1 or WP_088471287.1

2. 7,8-dihydropteroate:L-glutamate ligase (ADP-forming), EC 6.3.2.12, 6.3.2.17
   ATP + L-Glutamate + Dihydropteroate -> ADP + Phosphate + H+ + Dihydrofolate  (cytosol)
   Genes: WP_088471133.1 and WP_088471133.1

3. Tetrahydrofolate:L-glutamate gamma-ligase (ADP-forming), EC 6.3.2.17
   ATP + L-Glutamate + Tetrahydrofolate -> THF-L-glutamate + ADP + Phosphate + H+  (cytosol)
   Genes: WP_088471133.1

4. 4-amino-4-deoxychorismate pyruvate-lyase, EC 4.1.3.38
   ADC -> Pyruvate + H+ + ABEE  (cytosol)
   Genes: WP_174688502.1

5. 2-amino-4-hydroxy-6-hydroxymethyl-7,8-dihydropteridine-diphosphate:4-aminobenzoate 2-amino-4-hydroxydihydropteridine-6-methenyltransferase, EC 2.5.1.15
   ABEE + 2-Amino-4-hydroxy-6-hydroxymethyl-7-8-dihydropteridinediphosphate -> PPi + H+ + Dihydropteroate  (cytosol)
   Genes: WP_088470820.1 or WP_088471180.1

6. 2-amino-4-hydroxy-6-hydroxymethyl-7,8-dihydropteridine:4-aminobenzoate 2-amino-4-hydroxydihydropteridine-6-methenyltransferase, EC 2.5.1.15
   ABEE + 6-hydroxymethyl dihydropterin <-> H2O + Dihydropteroate  (cytosol)
   Genes: WP_088470820.1 or WP_088471180.1

7. GTP 8,9-hydrolase, EC 3.5.4.16
   H2O + GTP -> Formamidopyrimidine nucleoside triphosphate  (cytosol)
   Genes: WP_088474553.1 or WP_088471633.1

8. formamidopyrimidine nucleoside triphosphate amidohydrolase, EC 3.5.4.16
   Formamidopyrimidine nucleoside triphosphate + H2O <-> 2,5-Diaminopyrimidine nucleoside triphosphate + Formate + H+  (cytosol)
   Genes: WP_088474553.1 or WP_088471633.1

9. 2,5-Diaminopyrimidine nucleoside triphosphate mutase, EC 3.5.4.16
   2,5-Diaminopyrimidine nucleoside triphosphate <-> 2,5-Diamino-6-(5'-triphosphoryl-3',4'-trihydroxy-2'-oxopentyl)- amino-4-oxopyrimidine  (cytosol)
   Genes: WP_088474553.1 or WP_088471633.1

10. 2-Amino-4-hydroxy-6-(erythro-1,2,3-trihydroxypropyl) dihydropteridine triphosphate hydrolase, EC 3.5.4.16
   2,5-Diamino-6-(5'-triphosphoryl-3',4'-trihydroxy-2'-oxopentyl)- amino-4-oxopyrimidine -> 7,8-Dihydroneopterin 3'-triphosphate + H2O  (cytosol)
   Genes: WP_088474553.1 or WP_088471633.1

11. 2-Amino-4-hydroxy-6-(erythro-1,2,3-trihydroxypropyl) dihydropteridine triphosphate phosphohydrolase (alkaline optimum), EC 3.1.3.1
   3 H2O + 7,8-Dihydroneopterin 3'-triphosphate -> 3 Phosphate + 3 H+ + Dihydroneopterin  (cytosol)
   Genes: WP_088471649.1 or WP_088472315.1 or WP_088471358.1 or WP_088472763.1

12. 2-amino-4-hydroxy-6-(D-erythro-1,2,3-trihydroxypropyl)-7,8-dihydropteridine glycolaldehyde-lyase, EC 4.1.2.25
   Dihydroneopterin <-> Glycolaldehyde + 6-hydroxymethyl dihydropterin  (cytosol)
   Genes: WP_088472812.1

13. ATP:2-amino-4-hydroxy-6-hydroxymethyl-7,8-dihydropteridine 6'-pyrophosphotransferase, EC 2.7.6.3
   ATP + 6-hydroxymethyl dihydropterin -> AMP + H+ + 2-Amino-4-hydroxy-6-hydroxymethyl-7-8-dihydropteridinediphosphate  (cytosol)
   Genes: WP_088471180.1

14. 7-aminomethyl-7-carbaguanine:NADP+ oxidoreductase, EC 1.7.1.13
   Base Q + 2 NADP <-> 7-Cyano-7-deazaguanine + 2 NADPH + 3 H+  (cytosol)
   Genes: WP_088473744.1